Pyruvate metabolism in an organism or community that the file does not name
Subsystem of Oliveira2022 - GSM Model of the Xylella fastidiosa’s_iMS508 (dfasasfa/Xyllela-ecModel-from-GECKO), a genome-scale metabolic model of an organism or community that the file does not name. It holds 13 reactions and 12 genes.

1. (S)-Malate+NADP+<=>Pyruvate+CO2+NADPH+H+, EC 1.1.1.40
   (S)-Malate + NADP+ <-> NADPH + CO2 + Pyruvate + H+  (cytoplasm)
   Genes: B9J09_RS09705
   KEGG R00216

2. ATP+Pyruvate+H2O=>AMP+Phosphoenolpyruvate+Orthophosphate, EC 2.7.9.2
   ATP + H2O + Pyruvate -> Phosphoenolpyruvate + AMP + Orthophosphate  (cytoplasm)
   Genes: B9J09_RS08375
   KEGG R00199

3. ADP+Phosphoenolpyruvate=>ATP+Pyruvate, EC 2.7.1.40
   ADP + Phosphoenolpyruvate -> ATP + Pyruvate  (cytoplasm)
   Genes: B9J09_RS10375
   KEGG R00200

4. (R)-S-Lactoylglutathione<=>Glutathione+Methylglyoxal, EC 4.4.1.5
   (R)-S-Lactoylglutathione <-> Methylglyoxal + Glutathione  (cytoplasm)
   Genes: B9J09_RS07795
   KEGG R02530

5. (S)-Malate+FAD=>Oxaloacetate+FADH2, EC 1.1.5.4
   (S)-Malate + FAD -> Oxaloacetate + FADH2  (cytoplasm)
   Genes: B9J09_RS09865
   KEGG R01257

6. (S)-Malate+NAD+<=>Oxaloacetate+NADH+H+, EC 1.1.1.299, 1.1.1.37
   (S)-Malate + NAD+ <-> Oxaloacetate + NADH + H+  (cytoplasm)
   Genes: B9J09_RS08665
   KEGG R00342

7. Oxaloacetate=>Pyruvate+CO2, EC 1.1.1.38, 1.1.1.40, 4.1.1.112
   Oxaloacetate -> CO2 + Pyruvate  (cytoplasm)
   Genes: B9J09_RS09705
   KEGG R00217

8. (S)-Malate<=>Fumarate+H2O, EC 4.2.1.2
   (S)-Malate <-> Fumarate + H2O  (cytoplasm)
   Genes: B9J09_RS07090 or B9J09_RS05675
   KEGG R01082

9. (R)-S-Lactoylglutathione+H2O=>Glutathione+(R)-Lactate, EC 3.1.2.6
   H2O + (R)-S-Lactoylglutathione -> Glutathione + (R)-Lactate  (cytoplasm)
   Genes: gloB
   KEGG R01736

10. ATP+Acetate<=>Diphosphate+Acetyladenylate, EC 6.2.1.1
   Acetate + ATP <-> Diphosphate + Acetyl adenylate  (cytoplasm)
   Genes: B9J09_RS03670
   KEGG R00316

11. Acetyladenylate+CoA=>AMP+Acetyl-CoA, EC 6.2.1.1
   CoA + Acetyl adenylate -> AMP + Acetyl-CoA  (cytoplasm)
   Genes: B9J09_RS03670
   KEGG R00236

12. Acetyl-CoA+3-Methyl-2-oxobutanoicacid+H2O=>alpha-Isopropylmalate+CoA, EC 2.3.3.13
   H2O + 3-Methyl-2-oxobutanoic acid + Acetyl-CoA -> CoA + alpha-Isopropylmalate  (cytoplasm)
   Genes: leuA
   KEGG R01213

13. ATP+Acetyl-CoA+HCO3-+H+=>ADP+Orthophosphate+Malonyl-CoA, EC 6.4.1.2
   ATP + HCO3- + H+ + Acetyl-CoA -> ADP + Orthophosphate + Malonyl-CoA  (cytoplasm)
   Genes: B9J09_RS00210
   KEGG R00742

Genes: B9J09_RS09705, B9J09_RS08375, B9J09_RS07795, B9J09_RS09865, leuA, B9J09_RS07090, B9J09_RS05675, B9J09_RS10375, B9J09_RS00210, gloB, B9J09_RS03670, B9J09_RS08665